One subsystem of Path2Models BMID000000140216, a genome-scale metabolic model of Staphylococcus aureus (strain bovine RF122 / ET3-1): 30 reactions and 40 genes.
The model assigns no subsystems; reactions are grouped by the KEGG pathway of their KEGG reaction, so a group may be only a fragment of its pathway. Arrows are two-way because the pipeline did not curate directions.

- ATP + L-aspartate(1-) ⇌ 4-phosphonato-L-aspartic acid(2-) + ADP in the intracellular. ATP:L-aspartate 4-phosphotransferase (EC 2.7.2.4), encoded by SAB1185c or SAB1248 or MetaCyc_GJVS_1207_MONOMER or MetaCyc_GJVS_1270_MONOMER.
- H(+) + 4-phosphonato-L-aspartic acid(2-) + NADPH ⇌ L-aspartate 4-semialdehyde + NADP(+) + phosphate in the intracellular. L-Aspartate-4-semialdehyde:NADP+ oxidoreductase (phosphorylating) (EC 1.2.1.11), encoded by SAB1249 or MetaCyc_GJVS_1271_MONOMER.
- H(+) + NADH(2-) + L-aspartate 4-semialdehyde ⇌ L-homoserine zwitterion + NAD(+) in the intracellular. L-Homoserine:NAD+ oxidoreductase (EC 1.1.1.3), encoded by SAB1186.
- H(+) + L-aspartate 4-semialdehyde + NADPH ⇌ L-homoserine zwitterion + NADP(+) in the intracellular. L-homoserine:NADP+ oxidoreductase (EC 1.1.1.3), encoded by SAB1186 or MetaCyc_GJVS_1208_MONOMER or MetaCyc_GJVS_2548_MONOMER.
- CoA + O-acetyl-L-homoserine zwitterion ⇌ acetyl-CoA(4-) + L-homoserine zwitterion in the intracellular. Acetyl-CoA:L-homoserine O-acetyltransferase (EC 2.3.1.31), encoded by SAB0012 or MetaCyc_GJVS_12_MONOMER.
- CoA + O-acetyl-L-serine zwitterion ⇌ acetyl-CoA(4-) + L-serine in the intracellular. acetyl-CoA:L-serine O-acetyltransferase (EC 2.3.1.30), encoded by SAB0479 or MetaCyc_GJVS_498_MONOMER.
- 2-aminoacrylic acid + H2O ⇌ L-serine in the intracellular. L-Serine hydro-lyase (EC 4.3.1.17), encoded by SAB2404c or SAB2405c.
- H(+) + NADH(2-) + 3-mercaptopyruvate ⇌ NAD(+) + 3-Mercaptolactate in the intracellular. 3-Mercaptolactate:NAD+ oxidoreductase (EC 1.1.1.27), encoded by SAB0180 or SAB2475c.
- adenine + 5-S-methyl-5-thio-alpha-D-ribofuranose ⇌ 5'-S-methyl-5'-thioadenosine + H2O in the intracellular. Methylthioadenosine methylthioribohydrolase (EC 3.2.2.16, 3.2.2.9), encoded by SAB1471c.
- H(+) + spermidine(3+) + 5'-S-methyl-5'-thioadenosine ⇌ putrescine + S-adenosylmethioninaminium in the intracellular. S-adenosylmethioninamine:putrescine 3-aminopropyltransferase (EC 2.5.1.16), no gene assigned.
- H(+) + S-adenosyl-L-methionine ⇌ CO(2) + S-adenosylmethioninaminium in the intracellular. S-adenosyl-L-methionine carboxy-lyase [(5-deoxy-5-adenosyl)(3-aminopropyl)methylsulfonium-forming] (EC 4.1.1.50), encoded by MetaCyc_GJVS_2547_MONOMER.
- H2O + L-cystathionine dizwitterion ⇌ homocysteine zwitterion + NH4(+) + pyruvate in the intracellular. L-cystathionine L-homocysteine-lyase (deaminating; pyruvate-forming) (EC 4.4.1.8), encoded by SAB0308c or MetaCyc_GJVS_310_MONOMER or MetaCyc_GJVS_412_MONOMER.
- homocysteine zwitterion + 5-methyltetrahydropteroyltri-L-glutamate(4-) ⇌ tetrahydropteroyltri-L-glutamate(4-) + L-methionine zwitterion in the intracellular. 5-Methyltetrahydropteroyltri-L-glutamate:L-homocysteine S-methyltransferase (EC 2.1.1.14), encoded by SAB0306c or SAB0307c or MetaCyc_GJVS_308_MONOMER.
- H2O + ATP + L-methionine zwitterion ⇌ diphosphate(3-) + S-adenosyl-L-methionine + phosphate in the intracellular. ATP:L-methionine S-adenosyltransferase (EC 2.5.1.6), encoded by SAB1645c or MetaCyc_GJVS_1667_MONOMER.
- H(+) + a DNA 5-methylcytosine + S-adenosyl-L-homocysteine ⇌ DNA-Cytosines + S-adenosyl-L-methionine in the intracellular. S-Adenosyl-L-methionine:DNA (cytosine-5-)-methyltransferase (EC 2.1.1.37), encoded by SAB2369c or MetaCyc_GJVS_2442_MONOMER.
- H(+) + S-adenosyl-L-homocysteine + L-methionine zwitterion ⇌ homocysteine zwitterion + S-adenosyl-L-methionine in the intracellular. S-Adenosyl-L-methionine:L-homocysteine S-methyltransferase (EC 2.1.1.-, 2.1.1.10), encoded by SAB0307c or SAB0306c.
- homocysteine zwitterion + (S)-4,5-dihydroxypentane-2,3-dione ⇌ S-(5-deoxy-D-ribos-5-yl)-L-homocysteine zwitterion in the intracellular. S-(5-deoxy-D-ribos-5-yl)-L-homocysteine homocysteine-lyase [(4S)-4,5-dihydroxypentan-2,3-dione-forming] (EC 4.4.1.21), encoded by SAB2018 or MetaCyc_GJVS_2083_MONOMER.
- adenine + S-(5-deoxy-D-ribos-5-yl)-L-homocysteine zwitterion ⇌ S-adenosyl-L-homocysteine + H2O in the intracellular. S-Adenosyl-L-homocysteine homocysteinylribohydrolase (EC 3.2.2.9), encoded by SAB1471c or MetaCyc_GJVS_1493_MONOMER.
- O-succinyl-L-homoserinate(1-) + hydrogen sulfide ⇌ homocysteine zwitterion + succinate(2-) in the intracellular. O4-succinyl-L-homoserine:hydrogen sulfide S-(3-amino-3-carboxypropyl)transferase (EC 2.5.1.-, 2.5.1.48, 4.2.99.9), encoded by SAB0309c or SAB0410.
- H(+) + thioredoxin + trioxidosulfanidosulfate(1-) + O-acetyl-L-homoserine zwitterion ⇌ homocysteine zwitterion + thioredoxin disulfide + acetate + HSO(3)(-) in the intracellular. O-acetyl-L-homoserine acetate-lyase (L-homocysteine forming) (EC 2.5.1.49), encoded by SAB0309c or SAB0410.
- acetate + L-cysteine zwitterion ⇌ O-acetyl-L-serine zwitterion + hydrogen sulfide in the intracellular. O3-acetyl-L-serine:hydrogen-sulfide 2-amino-2-carboxyethyltransferase (EC 2.5.1.47, 2.5.1.49, 2.5.1.65, 4.2.99.8), encoded by SAB0055 or SAB0409 or SAB0462 or MetaCyc_GJVS_57_MONOMER or MetaCyc_GJVS_411_MONOMER or MetaCyc_GJVS_468_MONOMER.
- H(+) + S-sulfo-L-cysteine + acetate ⇌ trioxidosulfanidosulfate(1-) + O-acetyl-L-serine zwitterion in the intracellular. O3-Acetyl-L-serine acetate-lyase (adding hydrogen sulfide) (EC 2.5.1.47, 2.5.1.48), encoded by MetaCyc_GJVS_57_MONOMER or MetaCyc_GJVS_411_MONOMER or MetaCyc_GJVS_468_MONOMER.
- H2O + L-cysteine zwitterion ⇌ H(+) + NH4(+) + pyruvate + hydrogen sulfide in the intracellular. L-Cysteine hydrogen-sulfide-lyase (deaminating; pyruvate-forming) (EC 4.1.99.1, 4.4.1.1, 4.4.1.8), encoded by SAB0308c.
- O-acetyl-L-homoserine zwitterion + hydrogen sulfide ⇌ homocysteine zwitterion + acetate in the intracellular. O-acetyl-L-homoserine:hydrogen sulfide S-(3-amino-3-carboxypropyl)transferase (EC 2.5.1.49, 4.2.99.10, 4.2.99.8), encoded by SAB0309c or SAB0410 or MetaCyc_GJVS_412_MONOMER.
- H(+) + acetate + L-cystathionine dizwitterion ⇌ L-cysteine zwitterion + O-acetyl-L-homoserine zwitterion in the intracellular. O-Acetyl-L-homoserine succinate-lyase (adding cysteine) (EC 2.5.1.48, 2.5.1.49, 4.2.99.9), encoded by SAB0309c or SAB0410.
- H(+) + succinate(2-) + L-cystathionine dizwitterion ⇌ L-cysteine zwitterion + O-succinyl-L-homoserinate(1-) in the intracellular. O-Succinyl-L-homoserine succinate-lyase (adding cysteine) (EC 2.5.1.48, 4.2.99.9), encoded by SAB0309c or SAB0410 or MetaCyc_GJVS_412_MONOMER.
- H(+) + H2O + O-succinyl-L-homoserinate(1-) ⇌ 2 H(+) + NH4(+) + 2-oxobutanoate + succinate(2-) in the intracellular. O-Succinyl-L-homoserine succinate-lyase (deaminating; 2-oxobutanoate-forming) (EC 2.5.1.48, 4.2.99.9), encoded by SAB0309c or SAB0410.
- H2O + L-cystine zwitterion ⇌ NH4(+) + pyruvate + 3-disulfanyl-L-alanine zwitterion in the intracellular. L-Cystine L-Cysteine-lyase (deaminating) (EC 4.4.1.1, 4.4.1.8), encoded by SAB0308c.
- L-methionine zwitterion + (6S)-5,6,7,8-tetrahydrofolate ⇌ homocysteine zwitterion + 5-methyltetrahydrofolate(2-) in the intracellular. 5-Methyltetrahydrofolate:L-homocysteine S-methyltransferase (EC 2.1.1.13, 2.1.1.14), encoded by SAB0306c or SAB0307c.
- homocysteine zwitterion + betaine ⇌ N,N-dimethylglycine zwitterion + L-methionine zwitterion in the intracellular. Trimethylaminoacetate:L-homosysteine S-methyltransferase (EC 2.1.1.5), encoded by SAB0306c or SAB0307c.

Genes: SAB1185c, SAB1248, MetaCyc_GJVS_1207_MONOMER, MetaCyc_GJVS_1270_MONOMER, SAB1249, MetaCyc_GJVS_1271_MONOMER, SAB1186, MetaCyc_GJVS_1208_MONOMER, MetaCyc_GJVS_2548_MONOMER, SAB1471c, SAB0308c, MetaCyc_GJVS_310_MONOMER, MetaCyc_GJVS_412_MONOMER, SAB0306c, SAB0307c, MetaCyc_GJVS_308_MONOMER, SAB1645c, MetaCyc_GJVS_1667_MONOMER, SAB2369c, MetaCyc_GJVS_2442_MONOMER, SAB2018, MetaCyc_GJVS_2083_MONOMER, MetaCyc_GJVS_1493_MONOMER, SAB0309c, SAB0410, SAB0055, SAB0409, SAB0462, MetaCyc_GJVS_57_MONOMER, MetaCyc_GJVS_411_MONOMER, MetaCyc_GJVS_468_MONOMER, SAB0479, MetaCyc_GJVS_498_MONOMER, SAB2404c, SAB2405c, SAB0180, SAB2475c, SAB0012, MetaCyc_GJVS_12_MONOMER, MetaCyc_GJVS_2547_MONOMER

Subsystem: Cysteine and methionine metabolism